Ectocarpus_Saccharina_orthofinder (natJimenez/eukaryo_methods): bacteriochlorophyll a biosynthesis
Organism: an organism or community that the file does not name
5 reactions and 3 genes.

1. 3,8-divinyl-chlorophyllide 8-vinyl reductase
   3,8-divinyl chlorophyllide a + NADPH + H+ → chlorophyllide a + NADP+  (cytosol)
   Genes: CBJ30364.1

2. bacteriochlorophyll a synthase
   bacteriochlorophyllide a + geranylgeranyl diphosphate + H+ → geranylgeranyl bacteriochlorophyllide a + diphosphate  (cytosol)
   Genes: CBJ27235.1

3. geranylgeranyl-bacteriochlorophyll a reductase
   phyta-2,10,14-trienyl bacteriochlorophyllide a + NADP+ ⇌ H+ + geranylgeranyl bacteriochlorophyllide a + NADPH  (cytosol)
   Genes: CBJ30916.1

4. tetrahydrogeranylgeranyl-bacteriochlorophyll a reductase
   NADP+ + bacteriochlorophyll a ⇌ NADPH + H+ + phyta-2,14-dienyl bacteriochlorophyllide a  (cytosol)
   Genes: CBJ30916.1

5. dihydrogeranylgeranyl-bacteriochlorophyll a reductase
   phyta-2,14-dienyl bacteriochlorophyllide a + NADP+ ⇌ phyta-2,10,14-trienyl bacteriochlorophyllide a + NADPH + H+  (cytosol)
   Genes: CBJ30916.1

Genes: CBJ30364.1, CBJ27235.1, CBJ30916.1